Glycolysis / Gluconeogenesis in Escherichia coli (genome 562.19635)
Subsystem of BiGGr 562_19635, a genome-scale metabolic model of Escherichia coli (genome 562.19635). It holds 18 reactions and 31 genes.
The model file names no subsystems; reactions are grouped by the subsystem or pathway that their identifiers have in BiGG, VMH, KEGG or MetaCyc, so a group may be only a fragment of its pathway.

reaction | equation | compartment | EC | gene rule | PMID
Glucose-1-phosphatase | D-glucopyranose 1-phosphate(2-) + H2O -> D-glucopyranose + phosphate | cytosol | 3.1.3.10 | OHNHADJM_02320 or OHNHADJM_04026 or OHNHADJM_03827 | -
hexokinase (D-glucose:ATP) | ATP(4-) + D-glucopyranose -> ADP(3-) + D-glucopyranose 6-phosphate(2-) + hydron | cytosol | 2.7.1.1, 2.7.1.2 | OHNHADJM_02401 | -
pyruvate kinase | ADP(3-) + hydron + phosphonatoenolpyruvate -> ATP(4-) + pyruvate | cytosol | 2.7.1.40 | OHNHADJM_01830 or OHNHADJM_01655 | -
glucose-1-phosphate adenylyltransferase | ATP(4-) + D-glucopyranose 1-phosphate(2-) + hydron -> ADP alpha-D-glucoside(2-) + diphosphate(3-) | cytosol | 2.7.7.27 | OHNHADJM_03547 | -
phosphoenolpyruvate synthase | ATP(4-) + H2O + pyruvate -> adenosine 5'-monophosphate(2-) + 2 hydron + phosphonatoenolpyruvate + phosphate | cytosol | 2.7.9.2 | OHNHADJM_01682 | -
glyceraldehyde-3-phosphate dehydrogenase | glyceraldehyde 3-phosphate(2-) + NAD(1-) + phosphate <-> 3-phosphonato-D-glyceroyl phosphate(4-) + hydron + NADH(2-) | cytosol | 1.2.1.12, 1.2.1.59 | OHNHADJM_01759 or OHNHADJM_01451 | -
phosphoglycerate kinase | 3-phosphonato-D-glycerate(3-) + ATP(4-) <-> 3-phosphonato-D-glyceroyl phosphate(4-) + ADP(3-) | cytosol | 2.7.2.3 | OHNHADJM_02943 | -
enolase | 2-phosphonato-D-glycerate(3-) <-> H2O + phosphonatoenolpyruvate | cytosol | 4.2.1.11 | OHNHADJM_02787 | -
phosphofructokinase | ATP(4-) + beta-D-fructofuranose 6-phosphate(2-) -> ADP(3-) + beta-D-fructofuranose 1,6-bisphosphate(4-) + hydron | cytosol | 2.7.1.11 | OHNHADJM_04059 or OHNHADJM_01702 | -
fructose-bisphosphatase | beta-D-fructofuranose 1,6-bisphosphate(4-) + H2O -> beta-D-fructofuranose 6-phosphate(2-) + phosphate | cytosol | 3.1.3.11 | OHNHADJM_04371 or OHNHADJM_04068 or OHNHADJM_03827 | -
glucose-6-phosphate isomerase | D-glucopyranose 6-phosphate(2-) <-> beta-D-fructofuranose 6-phosphate(2-) | cytosol | 5.3.1.9 | OHNHADJM_04145 | -
fructose 6-phosphate aldolase | beta-D-fructofuranose 6-phosphate(2-) <-> dihydroxyacetone + glyceraldehyde 3-phosphate(2-) | cytosol | 4.1.2 | OHNHADJM_00812 or OHNHADJM_04094 | -
fructose-bisphosphate aldolase | beta-D-fructofuranose 1,6-bisphosphate(4-) <-> glycerone phosphate(2-) + glyceraldehyde 3-phosphate(2-) | cytosol | 4.1.2.13 | OHNHADJM_02942 or OHNHADJM_02127 | -
triose-phosphate isomerase | glycerone phosphate(2-) <-> glyceraldehyde 3-phosphate(2-) | cytosol | 5.3.1.1 | OHNHADJM_04062 | -
pyruvate dehydrogenase | coenzyme A(4-) + NAD(1-) + pyruvate -> acetyl-CoA(4-) + CO2 + NADH(2-) | cytosol | 1.2.1, 1.2.1.51, 1.2.4.1 | OHNHADJM_00114 and OHNHADJM_00115 and OHNHADJM_00113 | -
glucose-6-phosphate phosphatase | D-glucopyranose 6-phosphate(2-) + H2O -> D-glucopyranose + phosphate | cytosol | 3.1.3.58, 3.1.3.9 | OHNHADJM_00809 or OHNHADJM_03952 or OHNHADJM_02320 | -
Glucose-1-phosphatase | D-glucopyranose 1-phosphate(2-) + H2O -> D-glucopyranose + phosphate | periplasm | 3.1.3.10 | OHNHADJM_00974 or OHNHADJM_00409 | -
phosphoglycerate mutase | 2-phosphonato-D-glycerate(3-) <-> 3-phosphonato-D-glycerate(3-) | cytosol | 5.4.2.1, 5.4.2.11, 5.4.2.12 | OHNHADJM_00743 or OHNHADJM_03741 | -

Genes: OHNHADJM_04371, OHNHADJM_04068, OHNHADJM_03827, OHNHADJM_03547, OHNHADJM_01830, OHNHADJM_01655, OHNHADJM_02320, OHNHADJM_04026, OHNHADJM_02787, OHNHADJM_02942, OHNHADJM_02127, OHNHADJM_01682, OHNHADJM_04145, OHNHADJM_02943, OHNHADJM_00812, OHNHADJM_04094, OHNHADJM_01759, OHNHADJM_01451, OHNHADJM_02401, OHNHADJM_00114, OHNHADJM_00115, OHNHADJM_00113, OHNHADJM_00809, OHNHADJM_03952, OHNHADJM_00974, OHNHADJM_00409, OHNHADJM_04059, OHNHADJM_01702, OHNHADJM_00743, OHNHADJM_03741, OHNHADJM_04062